# Cardiolipin Biosynthesis CL(16:0/16:0/i-18:0/25:0) (SMP0301580)

Organism: Mus musculus
Category: Metabolite Pathway / Metabolic

## Description
Cardiolipin (CL) is an important component of the inner mitochondrial membrane where it constitutes about 20% of the total lipid composition. It is essential for the optimal function of numerous enzymes that are involved in mitochondrial energy metabolism (Wikipedia). Cardiolipin biosynthesis occurs mainly in the mitochondria, but there also exists an alternative synthesis route for CDP-diacylglycerol that takes place in the endoplasmic reticulum. This second route may supplement this pathway. All membrane-localized enzymes are coloured dark green in the image. First, dihydroxyacetone phosphate (or glycerone phosphate) from glycolysis is used by the cytosolic enzyme glycerol-3-phosphate dehydrogenase [NAD(+)] to synthesize sn-glycerol 3-phosphate. Second, the mitochondrial outer membrane enzyme glycerol-3-phosphate acyltransferase esterifies an acyl-group to the sn-1 position of sn-glycerol 3-phosphate to form 1-acyl-sn-glycerol 3-phosphate (lysophosphatidic acid or LPA). Third, the enzyme 1-acyl-sn-glycerol-3-phosphate acyltransferase converts LPA into phosphatidic acid (PA or 1,2-diacyl-sn-glycerol 3-phosphate) by esterifying an acyl-group to the sn-2 position of the glycerol backbone. PA is then transferred to the inner mitochondrial membrane to continue cardiolipin synthesis. Fourth, magnesium-dependent phosphatidate cytidylyltransferase catalyzes the conversion of PA into CDP-diacylglycerol. Fifth, CDP-diacylglycerol--glycerol-3-phosphate 3-phosphatidyltransferase synthesizes phosphatidylglycerophosphate (PGP). Sixth, phosphatidylglycerophosphatase and protein-tyrosine phosphatase dephosphorylates PGP to form phosphatidylglycerol (PG). Last, cardiolipin synthase catalyzes the synthesis of cardiolipin by transferring a phosphatidyl group from a second CDP-diacylglycerol to PG. It requires a divalent metal cation cofactor.

## Reactions among these elements
1. Dihydroxyacetone phosphate + NADH => Glycerol 3-phosphate + NAD; catalysed by Glycerol-3-phosphate dehydrogenase [NAD(+)], cytoplasmic (Gpd1)

## Proteins
Glycerol-3-phosphate dehydrogenase [NAD(+)], cytoplasmic (Gpd1, P13707); Glycerol-3-phosphate dehydrogenase [NAD(+)], cytoplasmic (Gpd1, Q5DTS5); 1-Acyl-sn-glycerol-3-phosphate acyltransferase epsilon (Agpat5, Q9D1E8); 1-acyl-sn-glycerol-3-phosphate acyltransferase epsilon (Agpat5, Q8CGN6); Phosphatidate cytidylyltransferase 2 (Cds2, Q99L43); Phosphatidate cytidylyltransferase 2 (Cds2, Q6NSU1); CDP-diacylglycerol--glycerol-3-phosphate 3-phosphatidyltransferase, mitochondrial (Pgs1, Q8BHF7); CDP-diacylglycerol--glycerol-3-phosphate 3-phosphatidyltransferase, mitochondrial (Pgs1, Q8R4R7); Phosphatidylglycerophosphatase and protein-tyrosine phosphatase 1 (Ptpmt1, Q66GT5); Phosphatidylglycerophosphatase and protein-tyrosine phosphatase 1 (Ptpmt1, Q9D622); Glycerol-3-phosphate acyltransferase; Cardiolipin synthase

## Genes in the diagram
Gpam, Crls1

## Metabolites
CDP-DG(14:0/14:0); CDP-DG(16:0/14:0); Coenzyme A; Cytidine monophosphate; Cytidine triphosphate; Dihydroxyacetone phosphate; Glycerol 3-phosphate; Hydrogen Ion; LysoPA(16:0/0:0); NAD; NADH; Oleoyl-CoA; PA(16:0/14:0); PG(16:0/16:0); PGP(16:0/14:0); Phosphate; Pyrophosphate; Tetradecanoyl-CoA ; Water

## References
PMID 3027100, PMID 3755721, PMID 3015943, PMID 1721057, PMID 16682971, PMID 16141072